Lactobacillus hokkaidonensis LOOC260 (Tjmoutinho/Lactobacillus): superpathway of chorismate metabolism
Organism: Paucilactobacillus hokkaidonensis JCM 18461
3 reactions and 1 gene.
The model file names no subsystems; reactions are grouped by the subsystem or pathway that their identifiers have in BiGG, VMH, KEGG or MetaCyc, so a group may be only a fragment of its pathway.

1. GTP 7,8-8,9-dihydrolase, EC 3.5.4.16
   H2O + GTP => Formate + H+ + 7,8-Dihydroneopterin 3'-triphosphate  (cytosol)
   Genes: 1193095_._6_._peg_._1241

2. 1,4-dihydroxy-2-naphthoate octaprenyltransferase, EC 2.5.1.74
   1-4-Dihydroxy-2-naphthoate + Farnesylfarnesylgeraniol => CO2 + PPi + 2-Demethylmenaquinol 8  (cytosol)

3. S-adenosylmethione:2-demthylmenaquinole methyltransferase (menaquinone 8), EC 2.1.1.163
   S-Adenosyl-L-methionine + 2-Demethylmenaquinol 8 => S-Adenosyl-homocysteine + H+ + Menaquinol 8  (cytosol)